One subsystem of 17522 (SBRG/Pseudomonas_putida_GEMs), a genome-scale metabolic model of an organism or community that the file does not name: 8 reactions and 14 genes.
The model file names no subsystems; reactions are grouped by the subsystem or pathway that their identifiers have in BiGG, VMH, KEGG or MetaCyc, so a group may be only a fragment of its pathway.

1. phosphoglycerate dehydrogenase, EC 1.1.1.95
   3-Phospho-D-glycerate + NAD+ => 3-Phosphohydroxypyruvate + H+ + NADH  (cytosol)
   Genes: PP_5155

2. phosphoserine transaminase, EC 2.6.1.52
   3-Phosphohydroxypyruvate + L-Glutamate => 2-Oxoglutarate + O-Phospho-L-serine  (cytosol)
   Genes: PP_1768

3. phosphoserine phosphatase L serine, EC 3.1.3.3
   H2O + O-Phospho-L-serine => Phosphate + L-Serine  (cytosol)
   Genes: PP_4909

4. glycine hydroxymethyltransferase, EC 2.1.2.1
   L-Serine + 5,6,7,8-Tetrahydrofolate => Glycine + H2O + 5,10-Methylenetetrahydrofolate  (cytosol)
   Genes: PP_0671 or PP_0322

5. L serine dehydrogenase, EC 1.1.1.276
   NADP+ + L-Serine <=> 2-Aminomalonate semialdehyde + H+ + NADPH  (cytosol)
   Genes: PP_4862

6. L serine deaminase, EC 4.3.1.17
   L-Serine => Ammonium + Pyruvate  (cytosol)
   Genes: PP_0297 or PP_0987

7. sarcosine oxidase, EC 1.5.3.1
   H2O + O2 + Sarcosine => Formaldehyde + Glycine + Hydrogen peroxide  (cytosol)
   Genes: (PP_0323 and PP_0324 and PP_0325 and PP_0326) or 12633_05072

8. Glycerate kinase, EC 2.7.1.165, 2.7.1.31
   ATP + (R)-Glycerate => D-Glycerate 2-phosphate + ADP + H+  (cytosol)
   Genes: 12633_02800

Genes: PP_0671, PP_0322, PP_4862, PP_5155, PP_1768, PP_4909, PP_0323, PP_0324, PP_0325, PP_0326, 12633_05072, PP_0297, PP_0987, 12633_02800

Subsystem: Glycine and Serine Metabolism